Fatty acid biosynthesis in Acetobacter pasteurianus IFO 3283-01
Subsystem of KBase model GCF_000010825.1, a genome-scale metabolic model of Acetobacter pasteurianus IFO 3283-01. It holds 36 reactions and 15 genes.
The model file names no subsystems; reactions are grouped by the subsystem or pathway that their identifiers have in BiGG, VMH, KEGG or MetaCyc, so a group may be only a fragment of its pathway.

reaction | equation | compartment | EC | gene rule | PMID
Butyryl-[acyl-carrier protein]:malonyl-CoA C-acyltransferase(decarboxylating, oxoacyl- and enoyl-reducing and thioester-hydrolysing) | NADPH + 2 H+ + But-2-enoyl-[acyl-carrier protein] → NADP + Butyryl-ACP | cytosol | 1.3.1.10 | APA01_RS07965 and APA01_RS01665 | -
butyryl-[acyl-carrier protein]:malonyl-[acyl-carrier-protein] C-acyltransferase (decarboxylating) | Butyryl-ACP + Malonyl-acyl-carrierprotein- → CO2 + 3-Oxohexanoyl-[acp] + ACP | cytosol | 2.3.1.179, 2.3.1.180, 2.3.1.41 | APA01_RS05925 and APA01_RS08615 | -
(3R)-3-Hydroxyhexanoyl-[acyl-carrier-protein]:NADP+ oxidoreductase | NADP + D-3-Hydroxyhexanoyl-[acp] ⇌ NADPH + 3-Oxohexanoyl-[acp] | cytosol | 1.1.1.100, 2.3.1.85, 2.3.1.86 | APA01_RS05935 and APA01_RS02885 and APA01_RS11195 and APA01_RS07975 | -
[Acyl-carrier-protein] acetyltransferase | CoA + H+ + hexadecanoyl-acp ⇌ Palmitoyl-CoA + ACP | cytosol | - | APA01_RS05940 | -
Malonyl-CoA:[acyl-carrier-protein] S-malonyltransferase | H+ + Malonyl-CoA + ACP ⇌ CoA + Malonyl-acyl-carrierprotein- | cytosol | 2.3.1.39, 2.3.1.85, 2.3.1.86 | APA01_RS05940 | -
hexanoyl-[acyl-carrier protein]:malonyl-[acyl-carrier-protein] C-acyltransferase (decarboxylating) | H+ + Hexanoyl-ACP + Malonyl-acyl-carrierprotein- → CO2 + 3-oxooctanoyl-acp + ACP | cytosol | 2.3.1.179, 2.3.1.180, 2.3.1.41 | APA01_RS05925 and APA01_RS08615 | -
(3R)-3-Hydroxyoctanoyl-[acyl-carrier-protein]:NADP+ oxidoreductase | NADP + (R)-3-Hydroxyoctanoyl-[acyl-carrier protein] ⇌ NADPH + H+ + 3-oxooctanoyl-acp | cytosol | 1.1.1.100, 2.3.1.85, 2.3.1.86 | APA01_RS05935 and APA01_RS07975 and APA01_RS02885 and APA01_RS11195 | -
acetyl-CoA:[acyl-carrier-protein] S-acetyltransferase | Acetyl-CoA + ACP ⇌ CoA + Acetyl-ACP | cytosol | 2.3.1.179, 2.3.1.180, 2.3.1.38 | APA01_RS05925 and APA01_RS08615 | -
Acyl-[acyl-carrier-protein]:malonyl-[acyl-carrier-protein] C-acyltransferase (decarboxylating) | Malonyl-acyl-carrierprotein- + Acetyl-ACP → CO2 + Acetoacetyl-ACP + ACP | cytosol | 2.3.1.179, 2.3.1.180, 2.3.1.41 | APA01_RS05925 and APA01_RS08615 | -
(3R)-3-Hydroxybutanoyl-[acyl-carrier protein]:NADP+ oxidoreductase | NADP + (R)-3-Hydroxybutanoyl-[acyl-carrier protein] ⇌ NADPH + Acetoacetyl-ACP | cytosol | 1.1.1.100, 2.3.1.85, 2.3.1.86 | APA01_RS05935 and APA01_RS07975 and APA01_RS02885 and APA01_RS11195 | -
fatty-acyl-ACP synthase (n-C14:0ACP), mitochondrial | H2O + 2 NADP + CO2 + Myristoyl-ACP + ACP → 2 NADPH + 2 H+ + Dodecanoyl-ACP + Malonyl-acyl-carrierprotein- | cytosol | - | - | -
dodecanoyl-[acyl-carrier-protein]:malonyl-[acyl-carrier-protein] C-acyltransferase (decarboxylating) | Dodecanoyl-ACP + Malonyl-acyl-carrierprotein- → CO2 + 3-oxotetradecanoyl-acp + ACP | cytosol | 2.3.1.179, 2.3.1.180, 2.3.1.41 | APA01_RS05925 and APA01_RS08615 | -
(3R)-3-Hydroxytetradecanoyl-[acyl-carrier-protein]:NADP+ oxidoreductase | NADP + HMA ⇌ NADPH + 3-oxotetradecanoyl-acp | cytosol | 1.1.1.100, 2.3.1.85, 2.3.1.86 | APA01_RS05935 and APA01_RS07975 and APA01_RS02885 and APA01_RS11195 | -
Decanoyl-[acyl-carrier protein]:malonyl-[acyl-carrier-protein] C-acyltransferase (decarboxylating) | Decanoyl-ACP + Malonyl-acyl-carrierprotein- → CO2 + 3-oxododecanoyl-acp + ACP | cytosol | 2.3.1.179, 2.3.1.180, 2.3.1.41 | APA01_RS05925 and APA01_RS08615 | -
(3R)-3-Hydroxydodecanoyl-[acyl-carrier-protein]:NADP+ oxidoreductase | NADP + D-3-Hydroxydodecanoyl-[acp] ⇌ NADPH + 3-oxododecanoyl-acp | cytosol | 1.1.1.100, 2.3.1.85, 2.3.1.86 | APA01_RS05935 and APA01_RS07975 and APA01_RS02885 and APA01_RS11195 | -
Tetradecanoyl-[acyl-carrier protein]:malonyl-[acyl-carrier-protein] C-acyltransferase (decarboxylating) | Myristoyl-ACP + Malonyl-acyl-carrierprotein- → CO2 + 3-oxohexadecanoyl-acp + ACP | cytosol | 2.3.1.179, 2.3.1.180, 2.3.1.41 | APA01_RS05925 and APA01_RS08615 | -
(3R)-3-Hydroxypalmitoyl-[acyl-carrier-protein]:NADP+ oxidoreductase | NADP + R-3-hydroxypalmitoyl-acyl-carrierprotein- ⇌ NADPH + 3-oxohexadecanoyl-acp | cytosol | 1.1.1.100, 2.3.1.85, 2.3.1.86 | APA01_RS05935 and APA01_RS02885 and APA01_RS11195 and APA01_RS07975 | -
Octanoyl-[acyl-carrier protein]:malonyl-[acyl-carrier-protein] C-acyltransferase (decarboxylating) | Octanoyl-ACP + Malonyl-acyl-carrierprotein- → CO2 + 3-oxodecanoyl-acp + ACP | cytosol | 2.3.1.179, 2.3.1.180, 2.3.1.41 | APA01_RS05925 and APA01_RS08615 | -
(3R)-3-Hydroxydecanoyl-[acyl-carrier-protein]:NADP+ oxidoreductase | NADP + (R)-3-Hydroxydecanoyl-[acyl-carrier protein] ⇌ NADPH + H+ + 3-oxodecanoyl-acp | cytosol | 1.1.1.100, 2.3.1.85, 2.3.1.86 | APA01_RS05935 and APA01_RS07975 and APA01_RS02885 and APA01_RS11195 | -
biotin-carboxyl-carrier-protein:carbon-dioxide ligase (ADP-forming) | ATP + H2CO3 + Holo-[carboxylase] ⇌ ADP + Phosphate + H+ + Carboxybiotin-carboxyl-carrier protein | cytosol | 6.3.4.14 | APA01_RS12805 and APA01_RS12800 and APA01_RS10545 and APA01_RS10540 | -
Dodecanoyl-[acyl-carrier protein]:malonyl-CoA C-acyltransferase(decarboxylating, oxoacyl- and enoyl-reducing) | NADH + 2 H+ + (2E)-Dodecenoyl-[acp] → NAD + Dodecanoyl-ACP | cytosol | 1.3.1.9, 2.3.1.86 | APA01_RS05820 | -
Tetradecanoyl-[acyl-carrier protein]:malonyl-CoA C-acyltransferase(decarboxylating, oxoacyl- and enoyl-reducing and thioester-hydrolysing) | NADPH + 2 H+ + (2E)-Tetradecenoyl-[acp] → NADP + Myristoyl-ACP | cytosol | 1.3.1.10, 2.3.1.85 | APA01_RS07965 and APA01_RS01665 | -
Decanoyl-[acyl-carrier protein]:malonyl-CoA C-acyltransferase(decarboxylating, oxoacyl- and enoyl-reducing) | NADH + 2 H+ + (2E)-Decenoyl-[acp] → NAD + Decanoyl-ACP | cytosol | 1.3.1.9, 2.3.1.86 | APA01_RS05820 | -
Decanoyl-[acyl-carrier protein]:malonyl-CoA C-acyltransferase(decarboxylating, oxoacyl- and enoyl-reducing and thioester-hydrolysing) | NADPH + 2 H+ + (2E)-Decenoyl-[acp] → NADP + Decanoyl-ACP | cytosol | 1.3.1.10, 2.3.1.85 | APA01_RS01665 and APA01_RS07965 | -
Butyryl-[acyl-carrier protein]:malonyl-CoA C-acyltransferase(decarboxylating, oxoacyl- and enoyl-reducing) | NADH + 2 H+ + But-2-enoyl-[acyl-carrier protein] → NAD + Butyryl-ACP | cytosol | 1.3.1.9, 2.3.1.86 | APA01_RS05820 | -
rxn07579 | NADH + H+ + (2E)-Octadecenoyl-[acp] ⇌ NAD + Stearoyl-[acyl-carrier protein] | cytosol | 1.3.1.-, 1.3.1.9 | APA01_RS05820 | -
fatty-acid--CoA ligase (hexadecenoate), peroxisomal | ATP + CoA + hexadecenoate → PPi + AMP + Hexadecenoyl-CoA | cytosol | - | APA01_RS08120 | -
Hexanoyl-[acyl-carrier protein]:oxoacyl- and enoyl-reducing and thioester-hydrolysing) | NADPH + H+ + (2E)-Hexenoyl-[acp] → NADP + Hexanoyl-ACP | cytosol | 1.3.1.10, 1.3.1.39, 2.3.1.85 | APA01_RS07965 and APA01_RS01665 | -
Octanoyl-[acyl-carrier protein]:malonyl-CoA C-acyltransferase(decarboxylating, oxoacyl- and enoyl-reducing) | NADH + H+ + (2E)-Octenoyl-[acp] → NAD + Octanoyl-ACP | cytosol | 1.3.1.9, 2.3.1.86 | APA01_RS05820 | -
Palmitate:CoA ligase (AMP-forming) | ATP + CoA + Palmitate → PPi + AMP + H+ + Palmitoyl-CoA | cytosol | 6.2.1.3 | APA01_RS08120 | -
Hexadecanoyl-[acyl-carrier protein:malonyl-CoA C-acyltransferase(decarboxylating, oxoacyl- and enoyl-reducing and thioester-hydrolysing) | NADPH + H+ + (2E)-Hexadecenoyl-[acp] → NADP + hexadecanoyl-acp | cytosol | 1.3.1.10, 2.3.1.85 | APA01_RS01665 and APA01_RS07965 | -
Dodecanoyl-[acyl-carrier protein]: malonyl-CoA C-acyltransferase(decarboxylating, oxoacyl- and enoyl-reducing and thioester-hydrolysing) | NADPH + 2 H+ + (2E)-Dodecenoyl-[acp] → NADP + Dodecanoyl-ACP | cytosol | 1.3.1.10, 1.3.1.39, 2.3.1.85 | APA01_RS01665 and APA01_RS07965 | -
Hexadecanoyl-[acyl-carrier protein]:malonyl-CoA C-acyltransferase(decarboxylating, oxoacyl- and enoyl-reducing) | NADH + H+ + (2E)-Hexadecenoyl-[acp] → NAD + hexadecanoyl-acp | cytosol | 1.3.1.9, 2.3.1.86 | APA01_RS05820 | -
Tetradecanoyl-[acyl-carrier protein]:malonyl-CoA C-acyltransferase(decarboxylating, oxoacyl- and enoyl-reducing) | NADH + 2 H+ + (2E)-Tetradecenoyl-[acp] → NAD + Myristoyl-ACP | cytosol | 1.3.1.9, 2.3.1.86 | APA01_RS05820 | -
Octanoyl-[acyl-carrier protein]:malonyl-CoA C-acyltransferase(decarboxylating, oxoacyl- and enoyl-reducing and thioester-hydrolysing) | NADPH + H+ + (2E)-Octenoyl-[acp] → NADP + Octanoyl-ACP | cytosol | 1.3.1.10, 1.3.1.39, 2.3.1.85 | APA01_RS01665 and APA01_RS07965 | -
Hexanoyl-[acyl-carrier protein]:malonyl-CoA C-acyltransferase(decarboxylating, oxoacyl- and enoyl-reducing) | NADH + H+ + (2E)-Hexenoyl-[acp] → NAD + Hexanoyl-ACP | cytosol | 1.3.1.9, 2.3.1.86 | APA01_RS05820 | -

Genes: APA01_RS07965, APA01_RS01665, APA01_RS05925, APA01_RS08615, APA01_RS12805, APA01_RS12800, APA01_RS10545, APA01_RS10540, APA01_RS05820, APA01_RS05940, APA01_RS05935, APA01_RS02885, APA01_RS11195, APA01_RS07975, APA01_RS08120